starch degradation V in an organism or community that the file does not name
Subsystem of filtered-Reactions.tbl (DriesClose/Validation-PaRMMoSaHN), a genome-scale metabolic model of an organism or community that the file does not name. It holds 12 reactions and 5 genes.

1. D-Ribose 1,5-phosphomutase, EC 5.4.2.7, 2.7.5.6
   Ribose 1-phosphate <=> ribose-5-phosphate  (cytosol)
   Genes: BPNJPA_00425 or BPNJPA_01295

2. alpha-D-Hexose 1-phosphate 1,6-phosphomutase, EC 5.4.2.2, 2.7.5.1
   alpha-D-Hexose 1-phosphate <=> alpha-D-Hexose 6-phosphate  (cytosol)
   Genes: BPNJPA_01295

3. 1,4-alpha-D-Glucan:orthophosphate alpha-D-glucosyltransferase, EC 2.4.1.1
   Phosphate + Starch => Glucose-1-phosphate + Amylose  (cytosol)
   Genes: BPNJPA_01010 or BPNJPA_01015 or BPNJPA_03640

4. alpha-D-Glucose 1-phosphate 1,6-phosphomutase, EC 5.4.2.2, 2.7.5.1
   Glucose-1-phosphate <=> D-glucose-6-phosphate  (cytosol)
   Genes: BPNJPA_01295

5. glycogen phosphorylase, EC 2.4.1.1
   Phosphate + branching glycogen <=> Glucose-1-phosphate + glycogen(n-1)branch  (cytosol)
   Genes: BPNJPA_01010 or BPNJPA_01015 or BPNJPA_03640

6. alpha-D-glucose 1,6-phosphomutase, EC 5.4.2.2, 2.7.5.1
   Glucose-1-phosphate <=> beta-D-Glucose 6-phosphate  (cytosol)
   Genes: BPNJPA_01295

7. Amylomaltase (maltotriose), EC 2.4.1.25, 2.4.1.3
   Maltose + Amylotriose <=> D-Glucose + Maltotetraose  (cytosol)
   Genes: BPNJPA_01010 or BPNJPA_01015

8. Amylomaltase (maltotetraose), EC 2.4.1.25, 2.4.1.3
   Maltose + Maltotetraose <=> D-Glucose + Maltopentaose  (cytosol)
   Genes: BPNJPA_01010 or BPNJPA_01015

9. Amylomaltase (maltopentaose), EC 2.4.1.25, 2.4.1.3
   Maltose + Maltopentaose <=> D-Glucose + Maltohexaose  (cytosol)
   Genes: BPNJPA_01010 or BPNJPA_01015

10. Amylomaltase (maltohexaose), EC 2.4.1.25, 2.4.1.3
   Maltose + Maltohexaose <=> D-Glucose + Maltoheptaose  (cytosol)
   Genes: BPNJPA_01010 or BPNJPA_01015

11. D-Ribose 1,5-phosphomutase, EC 5.4.2.7, 2.7.5.6
   Ribose 1-phosphate <=> alpha-D-Ribose 5-phosphate  (cytosol)
   Genes: BPNJPA_00425 or BPNJPA_01295

12. R06185, EC 2.4.1.1
   Phosphate + Dextrin => Glucose-1-phosphate + Amylose  (cytosol)
   Genes: BPNJPA_01010 or BPNJPA_01015 or BPNJPA_03640